modelKMX_COL (edkerk/pcSecYeastSpecies): Reactions with no subsystem (part 94 of 107)
Organism: an organism or community that the file does not name
17128 reactions and 738 genes.

reaction | equation | compartment | EC | gene rule | PMID
r_KLMA_10371_peptide_translation | 821 ATP + 1642 H2O + 821 GTP + 30 Val-tRNA(Val) + 26 Ile-tRNA(Ile) + 38 Leu-tRNA(Leu) + 5 Trp-tRNA(Trp) + 7 Met-tRNA(Met) + 2 Cys-tRNA(Cys) + 13 His-tRNA(His) + 21 Tyr-tRNA(Tyr) + 22 Ala-tRNA(Ala) + 18 Asn-tRNA(Asn) + 16 Gln-tRNA(Gln) + 17 Gly-tRNA(Gly) + 37 Lys-tRNA(Lys) + 23 Phe-tRNA(Phe) + 23 Pro-tRNA(Pro) + 38 Ser-tRNA(Ser) + 17 Thr-tRNA(Thr) + 19 Asp-tRNA(Asp) + 16 s_0428 + 22 s_0748 → 1642 H+ + 821 ADP + 1642 phosphate + 821 GDP + 30 tRNA(Val), cytoplasmic + 26 tRNA(Ile), cytoplasmic + 38 tRNA(Leu), cytoplasmic + 5 tRNA(Trp), cytoplasmic + 7 tRNA(Met), cytoplasmic + 2 tRNA(Cys), cytoplasmic + 13 tRNA(His), cytoplasmic + 21 tRNA(Tyr), cytoplasmic + 22 tRNA(Ala), cytoplasmic + 18 tRNA(Asn), cytoplasmic + 16 tRNA(Gln), cytoplasmic + 17 tRNA(Gly), cytoplasmic + 37 tRNA(Lys), cytoplasmic + 23 tRNA(Phe), cytoplasmic + 23 tRNA(Pro), cytoplasmic + 38 tRNA(Ser), cytoplasmic + 17 tRNA(Thr), cytoplasmic + 19 tRNA(Asp), cytoplasmic + 16 s_1583 + 22 s_1591 + KLMA 10371 peptide | cytoplasm | - | - | -
r_KLMA_10400_peptide_translation | 433 ATP + 866 H2O + 433 GTP + 16 Val-tRNA(Val) + 11 Ile-tRNA(Ile) + 25 Leu-tRNA(Leu) + 2 Trp-tRNA(Trp) + 4 Met-tRNA(Met) + 2 His-tRNA(His) + 3 Tyr-tRNA(Tyr) + 25 Ala-tRNA(Ala) + 6 Asn-tRNA(Asn) + 8 Gln-tRNA(Gln) + 6 Gly-tRNA(Gly) + 21 Lys-tRNA(Lys) + 6 Phe-tRNA(Phe) + 18 Pro-tRNA(Pro) + 14 Ser-tRNA(Ser) + 13 Thr-tRNA(Thr) + 13 Asp-tRNA(Asp) + 6 s_0428 + 17 s_0748 → 866 H+ + 433 ADP + 866 phosphate + 433 GDP + 16 tRNA(Val), cytoplasmic + 11 tRNA(Ile), cytoplasmic + 25 tRNA(Leu), cytoplasmic + 2 tRNA(Trp), cytoplasmic + 4 tRNA(Met), cytoplasmic + 2 tRNA(His), cytoplasmic + 3 tRNA(Tyr), cytoplasmic + 25 tRNA(Ala), cytoplasmic + 6 tRNA(Asn), cytoplasmic + 8 tRNA(Gln), cytoplasmic + 6 tRNA(Gly), cytoplasmic + 21 tRNA(Lys), cytoplasmic + 6 tRNA(Phe), cytoplasmic + 18 tRNA(Pro), cytoplasmic + 14 tRNA(Ser), cytoplasmic + 13 tRNA(Thr), cytoplasmic + 13 tRNA(Asp), cytoplasmic + 6 s_1583 + 17 s_1591 + KLMA 10400 peptide | cytoplasm | - | - | -
r_KLMA_10441_peptide_translation | 367 ATP + 734 H2O + 367 GTP + 12 Val-tRNA(Val) + 12 Ile-tRNA(Ile) + 23 Leu-tRNA(Leu) + 4 Trp-tRNA(Trp) + 6 Met-tRNA(Met) + 2 Cys-tRNA(Cys) + 3 His-tRNA(His) + 11 Tyr-tRNA(Tyr) + 9 Ala-tRNA(Ala) + 5 Asn-tRNA(Asn) + 10 Gln-tRNA(Gln) + 9 Gly-tRNA(Gly) + 12 Lys-tRNA(Lys) + 18 Phe-tRNA(Phe) + 7 Pro-tRNA(Pro) + 8 Ser-tRNA(Ser) + 7 Thr-tRNA(Thr) + 7 Asp-tRNA(Asp) + 9 s_0428 + 9 s_0748 → 734 H+ + 367 ADP + 734 phosphate + 367 GDP + 12 tRNA(Val), cytoplasmic + 12 tRNA(Ile), cytoplasmic + 23 tRNA(Leu), cytoplasmic + 4 tRNA(Trp), cytoplasmic + 6 tRNA(Met), cytoplasmic + 2 tRNA(Cys), cytoplasmic + 3 tRNA(His), cytoplasmic + 11 tRNA(Tyr), cytoplasmic + 9 tRNA(Ala), cytoplasmic + 5 tRNA(Asn), cytoplasmic + 10 tRNA(Gln), cytoplasmic + 9 tRNA(Gly), cytoplasmic + 12 tRNA(Lys), cytoplasmic + 18 tRNA(Phe), cytoplasmic + 7 tRNA(Pro), cytoplasmic + 8 tRNA(Ser), cytoplasmic + 7 tRNA(Thr), cytoplasmic + 7 tRNA(Asp), cytoplasmic + 9 s_1583 + 9 s_1591 + KLMA 10441 peptide | cytoplasm | - | - | -
r_KLMA_10448_peptide_translation | 435 ATP + 870 H2O + 435 GTP + 19 Val-tRNA(Val) + 12 Ile-tRNA(Ile) + 20 Leu-tRNA(Leu) + 3 Trp-tRNA(Trp) + 7 Met-tRNA(Met) + 3 Cys-tRNA(Cys) + 4 His-tRNA(His) + 8 Tyr-tRNA(Tyr) + 12 Ala-tRNA(Ala) + 8 Asn-tRNA(Asn) + 15 Gln-tRNA(Gln) + 13 Gly-tRNA(Gly) + 14 Lys-tRNA(Lys) + 13 Phe-tRNA(Phe) + 3 Pro-tRNA(Pro) + 20 Ser-tRNA(Ser) + 9 Thr-tRNA(Thr) + 10 Asp-tRNA(Asp) + 12 s_0428 + 12 s_0748 → 870 H+ + 435 ADP + 870 phosphate + 435 GDP + 19 tRNA(Val), cytoplasmic + 12 tRNA(Ile), cytoplasmic + 20 tRNA(Leu), cytoplasmic + 3 tRNA(Trp), cytoplasmic + 7 tRNA(Met), cytoplasmic + 3 tRNA(Cys), cytoplasmic + 4 tRNA(His), cytoplasmic + 8 tRNA(Tyr), cytoplasmic + 12 tRNA(Ala), cytoplasmic + 8 tRNA(Asn), cytoplasmic + 15 tRNA(Gln), cytoplasmic + 13 tRNA(Gly), cytoplasmic + 14 tRNA(Lys), cytoplasmic + 13 tRNA(Phe), cytoplasmic + 3 tRNA(Pro), cytoplasmic + 20 tRNA(Ser), cytoplasmic + 9 tRNA(Thr), cytoplasmic + 10 tRNA(Asp), cytoplasmic + 12 s_1583 + 12 s_1591 + KLMA 10448 peptide | cytoplasm | - | - | -
r_KLMA_10478_peptide_translation | 1261 ATP + 2522 H2O + 1261 GTP + 34 Val-tRNA(Val) + 33 Ile-tRNA(Ile) + 72 Leu-tRNA(Leu) + 10 Trp-tRNA(Trp) + 14 Met-tRNA(Met) + 8 Cys-tRNA(Cys) + 15 His-tRNA(His) + 19 Tyr-tRNA(Tyr) + 35 Ala-tRNA(Ala) + 32 Asn-tRNA(Asn) + 13 Gln-tRNA(Gln) + 29 Gly-tRNA(Gly) + 40 Lys-tRNA(Lys) + 31 Phe-tRNA(Phe) + 37 Pro-tRNA(Pro) + 63 Ser-tRNA(Ser) + 40 Thr-tRNA(Thr) + 35 Asp-tRNA(Asp) + 22 s_0428 + 48 s_0748 → 2522 H+ + 1261 ADP + 2522 phosphate + 1261 GDP + 34 tRNA(Val), cytoplasmic + 33 tRNA(Ile), cytoplasmic + 72 tRNA(Leu), cytoplasmic + 10 tRNA(Trp), cytoplasmic + 14 tRNA(Met), cytoplasmic + 8 tRNA(Cys), cytoplasmic + 15 tRNA(His), cytoplasmic + 19 tRNA(Tyr), cytoplasmic + 35 tRNA(Ala), cytoplasmic + 32 tRNA(Asn), cytoplasmic + 13 tRNA(Gln), cytoplasmic + 29 tRNA(Gly), cytoplasmic + 40 tRNA(Lys), cytoplasmic + 31 tRNA(Phe), cytoplasmic + 37 tRNA(Pro), cytoplasmic + 63 tRNA(Ser), cytoplasmic + 40 tRNA(Thr), cytoplasmic + 35 tRNA(Asp), cytoplasmic + 22 s_1583 + 48 s_1591 + KLMA 10478 peptide | cytoplasm | - | - | -
r_KLMA_10480_peptide_translation | 1669 ATP + 3338 H2O + 1669 GTP + 54 Val-tRNA(Val) + 56 Ile-tRNA(Ile) + 90 Leu-tRNA(Leu) + 5 Trp-tRNA(Trp) + 13 Met-tRNA(Met) + 10 Cys-tRNA(Cys) + 15 His-tRNA(His) + 23 Tyr-tRNA(Tyr) + 58 Ala-tRNA(Ala) + 42 Asn-tRNA(Asn) + 28 Gln-tRNA(Gln) + 15 Gly-tRNA(Gly) + 49 Lys-tRNA(Lys) + 34 Phe-tRNA(Phe) + 34 Pro-tRNA(Pro) + 95 Ser-tRNA(Ser) + 33 Thr-tRNA(Thr) + 73 Asp-tRNA(Asp) + 39 s_0428 + 68 s_0748 → 3338 H+ + 1669 ADP + 3338 phosphate + 1669 GDP + 54 tRNA(Val), cytoplasmic + 56 tRNA(Ile), cytoplasmic + 90 tRNA(Leu), cytoplasmic + 5 tRNA(Trp), cytoplasmic + 13 tRNA(Met), cytoplasmic + 10 tRNA(Cys), cytoplasmic + 15 tRNA(His), cytoplasmic + 23 tRNA(Tyr), cytoplasmic + 58 tRNA(Ala), cytoplasmic + 42 tRNA(Asn), cytoplasmic + 28 tRNA(Gln), cytoplasmic + 15 tRNA(Gly), cytoplasmic + 49 tRNA(Lys), cytoplasmic + 34 tRNA(Phe), cytoplasmic + 34 tRNA(Pro), cytoplasmic + 95 tRNA(Ser), cytoplasmic + 33 tRNA(Thr), cytoplasmic + 73 tRNA(Asp), cytoplasmic + 39 s_1583 + 68 s_1591 + KLMA 10480 peptide | cytoplasm | - | - | -
r_KLMA_10548_peptide_translation | 1961 ATP + 3922 H2O + 1961 GTP + 73 Val-tRNA(Val) + 84 Ile-tRNA(Ile) + 102 Leu-tRNA(Leu) + 27 Trp-tRNA(Trp) + 26 Met-tRNA(Met) + 9 Cys-tRNA(Cys) + 28 His-tRNA(His) + 46 Tyr-tRNA(Tyr) + 54 Ala-tRNA(Ala) + 33 Asn-tRNA(Asn) + 24 Gln-tRNA(Gln) + 47 Gly-tRNA(Gly) + 33 Lys-tRNA(Lys) + 59 Phe-tRNA(Phe) + 43 Pro-tRNA(Pro) + 72 Ser-tRNA(Ser) + 76 Thr-tRNA(Thr) + 56 Asp-tRNA(Asp) + 34 s_0428 + 54 s_0748 → 3922 H+ + 1961 ADP + 3922 phosphate + 1961 GDP + 73 tRNA(Val), cytoplasmic + 84 tRNA(Ile), cytoplasmic + 102 tRNA(Leu), cytoplasmic + 27 tRNA(Trp), cytoplasmic + 26 tRNA(Met), cytoplasmic + 9 tRNA(Cys), cytoplasmic + 28 tRNA(His), cytoplasmic + 46 tRNA(Tyr), cytoplasmic + 54 tRNA(Ala), cytoplasmic + 33 tRNA(Asn), cytoplasmic + 24 tRNA(Gln), cytoplasmic + 47 tRNA(Gly), cytoplasmic + 33 tRNA(Lys), cytoplasmic + 59 tRNA(Phe), cytoplasmic + 43 tRNA(Pro), cytoplasmic + 72 tRNA(Ser), cytoplasmic + 76 tRNA(Thr), cytoplasmic + 56 tRNA(Asp), cytoplasmic + 34 s_1583 + 54 s_1591 + KLMA 10548 peptide | cytoplasm | - | - | -
r_KLMA_10585_peptide_translation | 777 ATP + 1554 H2O + 777 GTP + 14 Val-tRNA(Val) + 11 Ile-tRNA(Ile) + 24 Leu-tRNA(Leu) + Trp-tRNA(Trp) + 17 Met-tRNA(Met) + 4 His-tRNA(His) + 4 Tyr-tRNA(Tyr) + 52 Ala-tRNA(Ala) + 25 Asn-tRNA(Asn) + 27 Gln-tRNA(Gln) + 50 Gly-tRNA(Gly) + 8 Lys-tRNA(Lys) + 18 Phe-tRNA(Phe) + 25 Pro-tRNA(Pro) + 41 Ser-tRNA(Ser) + 17 Thr-tRNA(Thr) + 19 Asp-tRNA(Asp) + 15 s_0428 + 16 s_0748 → 1554 H+ + 777 ADP + 1554 phosphate + 777 GDP + 14 tRNA(Val), cytoplasmic + 11 tRNA(Ile), cytoplasmic + 24 tRNA(Leu), cytoplasmic + tRNA(Trp), cytoplasmic + 17 tRNA(Met), cytoplasmic + 4 tRNA(His), cytoplasmic + 4 tRNA(Tyr), cytoplasmic + 52 tRNA(Ala), cytoplasmic + 25 tRNA(Asn), cytoplasmic + 27 tRNA(Gln), cytoplasmic + 50 tRNA(Gly), cytoplasmic + 8 tRNA(Lys), cytoplasmic + 18 tRNA(Phe), cytoplasmic + 25 tRNA(Pro), cytoplasmic + 41 tRNA(Ser), cytoplasmic + 17 tRNA(Thr), cytoplasmic + 19 tRNA(Asp), cytoplasmic + 15 s_1583 + 16 s_1591 + KLMA 10585 peptide | cytoplasm | - | - | -
r_KLMA_10588_peptide_translation | 553 ATP + 1106 H2O + 553 GTP + 18 Val-tRNA(Val) + 16 Ile-tRNA(Ile) + 20 Leu-tRNA(Leu) + 9 Met-tRNA(Met) + 2 Cys-tRNA(Cys) + 7 His-tRNA(His) + 5 Tyr-tRNA(Tyr) + 20 Ala-tRNA(Ala) + 7 Asn-tRNA(Asn) + 16 Gln-tRNA(Gln) + 19 Gly-tRNA(Gly) + 23 Lys-tRNA(Lys) + 10 Phe-tRNA(Phe) + 24 Pro-tRNA(Pro) + 19 Ser-tRNA(Ser) + 10 Thr-tRNA(Thr) + 17 Asp-tRNA(Asp) + 14 s_0428 + 20 s_0748 → 1106 H+ + 553 ADP + 1106 phosphate + 553 GDP + 18 tRNA(Val), cytoplasmic + 16 tRNA(Ile), cytoplasmic + 20 tRNA(Leu), cytoplasmic + 9 tRNA(Met), cytoplasmic + 2 tRNA(Cys), cytoplasmic + 7 tRNA(His), cytoplasmic + 5 tRNA(Tyr), cytoplasmic + 20 tRNA(Ala), cytoplasmic + 7 tRNA(Asn), cytoplasmic + 16 tRNA(Gln), cytoplasmic + 19 tRNA(Gly), cytoplasmic + 23 tRNA(Lys), cytoplasmic + 10 tRNA(Phe), cytoplasmic + 24 tRNA(Pro), cytoplasmic + 19 tRNA(Ser), cytoplasmic + 10 tRNA(Thr), cytoplasmic + 17 tRNA(Asp), cytoplasmic + 14 s_1583 + 20 s_1591 + KLMA 10588 peptide | cytoplasm | - | - | -
r_KLMA_10618_peptide_translation | 341 ATP + 682 H2O + 341 GTP + 11 Val-tRNA(Val) + 10 Ile-tRNA(Ile) + 17 Leu-tRNA(Leu) + 3 Trp-tRNA(Trp) + 2 Met-tRNA(Met) + Cys-tRNA(Cys) + 2 His-tRNA(His) + 10 Tyr-tRNA(Tyr) + 10 Ala-tRNA(Ala) + 8 Asn-tRNA(Asn) + 12 Gln-tRNA(Gln) + 8 Gly-tRNA(Gly) + 18 Lys-tRNA(Lys) + 14 Phe-tRNA(Phe) + 2 Pro-tRNA(Pro) + 13 Ser-tRNA(Ser) + 10 Thr-tRNA(Thr) + 4 Asp-tRNA(Asp) + 3 s_0428 + 12 s_0748 → 682 H+ + 341 ADP + 682 phosphate + 341 GDP + 11 tRNA(Val), cytoplasmic + 10 tRNA(Ile), cytoplasmic + 17 tRNA(Leu), cytoplasmic + 3 tRNA(Trp), cytoplasmic + 2 tRNA(Met), cytoplasmic + tRNA(Cys), cytoplasmic + 2 tRNA(His), cytoplasmic + 10 tRNA(Tyr), cytoplasmic + 10 tRNA(Ala), cytoplasmic + 8 tRNA(Asn), cytoplasmic + 12 tRNA(Gln), cytoplasmic + 8 tRNA(Gly), cytoplasmic + 18 tRNA(Lys), cytoplasmic + 14 tRNA(Phe), cytoplasmic + 2 tRNA(Pro), cytoplasmic + 13 tRNA(Ser), cytoplasmic + 10 tRNA(Thr), cytoplasmic + 4 tRNA(Asp), cytoplasmic + 3 s_1583 + 12 s_1591 + KLMA 10618 peptide | cytoplasm | - | - | -
r_KLMA_10706_peptide_translation | 781 ATP + 1562 H2O + 781 GTP + 20 Val-tRNA(Val) + 18 Ile-tRNA(Ile) + 31 Leu-tRNA(Leu) + 11 Met-tRNA(Met) + 4 Cys-tRNA(Cys) + 8 His-tRNA(His) + 6 Tyr-tRNA(Tyr) + 49 Ala-tRNA(Ala) + 18 Asn-tRNA(Asn) + 22 Gln-tRNA(Gln) + 23 Gly-tRNA(Gly) + 16 Lys-tRNA(Lys) + 11 Phe-tRNA(Phe) + 18 Pro-tRNA(Pro) + 27 Ser-tRNA(Ser) + 29 Thr-tRNA(Thr) + 23 Asp-tRNA(Asp) + 13 s_0428 + 43 s_0748 → 1562 H+ + 781 ADP + 1562 phosphate + 781 GDP + 20 tRNA(Val), cytoplasmic + 18 tRNA(Ile), cytoplasmic + 31 tRNA(Leu), cytoplasmic + 11 tRNA(Met), cytoplasmic + 4 tRNA(Cys), cytoplasmic + 8 tRNA(His), cytoplasmic + 6 tRNA(Tyr), cytoplasmic + 49 tRNA(Ala), cytoplasmic + 18 tRNA(Asn), cytoplasmic + 22 tRNA(Gln), cytoplasmic + 23 tRNA(Gly), cytoplasmic + 16 tRNA(Lys), cytoplasmic + 11 tRNA(Phe), cytoplasmic + 18 tRNA(Pro), cytoplasmic + 27 tRNA(Ser), cytoplasmic + 29 tRNA(Thr), cytoplasmic + 23 tRNA(Asp), cytoplasmic + 13 s_1583 + 43 s_1591 + KLMA 10706 peptide | cytoplasm | - | - | -
r_KLMA_10729_peptide_translation | 2757 ATP + 5514 H2O + 2757 GTP + 88 Val-tRNA(Val) + 114 Ile-tRNA(Ile) + 177 Leu-tRNA(Leu) + 9 Trp-tRNA(Trp) + 19 Met-tRNA(Met) + 19 Cys-tRNA(Cys) + 24 His-tRNA(His) + 37 Tyr-tRNA(Tyr) + 72 Ala-tRNA(Ala) + 81 Asn-tRNA(Asn) + 54 Gln-tRNA(Gln) + 50 Gly-tRNA(Gly) + 95 Lys-tRNA(Lys) + 63 Phe-tRNA(Phe) + 50 Pro-tRNA(Pro) + 124 Ser-tRNA(Ser) + 64 Thr-tRNA(Thr) + 108 Asp-tRNA(Asp) + 40 s_0428 + 90 s_0748 → 5514 H+ + 2757 ADP + 5514 phosphate + 2757 GDP + 88 tRNA(Val), cytoplasmic + 114 tRNA(Ile), cytoplasmic + 177 tRNA(Leu), cytoplasmic + 9 tRNA(Trp), cytoplasmic + 19 tRNA(Met), cytoplasmic + 19 tRNA(Cys), cytoplasmic + 24 tRNA(His), cytoplasmic + 37 tRNA(Tyr), cytoplasmic + 72 tRNA(Ala), cytoplasmic + 81 tRNA(Asn), cytoplasmic + 54 tRNA(Gln), cytoplasmic + 50 tRNA(Gly), cytoplasmic + 95 tRNA(Lys), cytoplasmic + 63 tRNA(Phe), cytoplasmic + 50 tRNA(Pro), cytoplasmic + 124 tRNA(Ser), cytoplasmic + 64 tRNA(Thr), cytoplasmic + 108 tRNA(Asp), cytoplasmic + 40 s_1583 + 90 s_1591 + KLMA 10729 peptide | cytoplasm | - | - | -
r_KLMA_10751_peptide_translation | 381 ATP + 762 H2O + 381 GTP + 10 Val-tRNA(Val) + 18 Ile-tRNA(Ile) + 29 Leu-tRNA(Leu) + 7 Trp-tRNA(Trp) + 7 Met-tRNA(Met) + 5 His-tRNA(His) + 15 Tyr-tRNA(Tyr) + 8 Ala-tRNA(Ala) + 4 Asn-tRNA(Asn) + 6 Gln-tRNA(Gln) + 12 Gly-tRNA(Gly) + 9 Lys-tRNA(Lys) + 9 Phe-tRNA(Phe) + 6 Pro-tRNA(Pro) + 15 Ser-tRNA(Ser) + 9 Thr-tRNA(Thr) + 8 Asp-tRNA(Asp) + 7 s_0428 + 6 s_0748 → 762 H+ + 381 ADP + 762 phosphate + 381 GDP + 10 tRNA(Val), cytoplasmic + 18 tRNA(Ile), cytoplasmic + 29 tRNA(Leu), cytoplasmic + 7 tRNA(Trp), cytoplasmic + 7 tRNA(Met), cytoplasmic + 5 tRNA(His), cytoplasmic + 15 tRNA(Tyr), cytoplasmic + 8 tRNA(Ala), cytoplasmic + 4 tRNA(Asn), cytoplasmic + 6 tRNA(Gln), cytoplasmic + 12 tRNA(Gly), cytoplasmic + 9 tRNA(Lys), cytoplasmic + 9 tRNA(Phe), cytoplasmic + 6 tRNA(Pro), cytoplasmic + 15 tRNA(Ser), cytoplasmic + 9 tRNA(Thr), cytoplasmic + 8 tRNA(Asp), cytoplasmic + 7 s_1583 + 6 s_1591 + KLMA 10751 peptide | cytoplasm | - | - | -
r_KLMA_10779_peptide_translation | 4711 ATP + 9422 H2O + 4711 GTP + 158 Val-tRNA(Val) + 112 Ile-tRNA(Ile) + 159 Leu-tRNA(Leu) + 14 Trp-tRNA(Trp) + 30 Met-tRNA(Met) + Cys-tRNA(Cys) + 66 His-tRNA(His) + 61 Tyr-tRNA(Tyr) + 139 Ala-tRNA(Ala) + 155 Asn-tRNA(Asn) + 133 Gln-tRNA(Gln) + 90 Gly-tRNA(Gly) + 140 Lys-tRNA(Lys) + 54 Phe-tRNA(Phe) + 212 Pro-tRNA(Pro) + 305 Ser-tRNA(Ser) + 131 Thr-tRNA(Thr) + 128 Asp-tRNA(Asp) + 63 s_0428 + 204 s_0748 → 9422 H+ + 4711 ADP + 9422 phosphate + 4711 GDP + 158 tRNA(Val), cytoplasmic + 112 tRNA(Ile), cytoplasmic + 159 tRNA(Leu), cytoplasmic + 14 tRNA(Trp), cytoplasmic + 30 tRNA(Met), cytoplasmic + tRNA(Cys), cytoplasmic + 66 tRNA(His), cytoplasmic + 61 tRNA(Tyr), cytoplasmic + 139 tRNA(Ala), cytoplasmic + 155 tRNA(Asn), cytoplasmic + 133 tRNA(Gln), cytoplasmic + 90 tRNA(Gly), cytoplasmic + 140 tRNA(Lys), cytoplasmic + 54 tRNA(Phe), cytoplasmic + 212 tRNA(Pro), cytoplasmic + 305 tRNA(Ser), cytoplasmic + 131 tRNA(Thr), cytoplasmic + 128 tRNA(Asp), cytoplasmic + 63 s_1583 + 204 s_1591 + KLMA 10779 peptide | cytoplasm | - | - | -
r_KLMA_10793_peptide_translation | 495 ATP + 990 H2O + 495 GTP + 14 Val-tRNA(Val) + 13 Ile-tRNA(Ile) + 32 Leu-tRNA(Leu) + 4 Trp-tRNA(Trp) + 4 Met-tRNA(Met) + 4 Cys-tRNA(Cys) + 5 His-tRNA(His) + 14 Tyr-tRNA(Tyr) + 15 Ala-tRNA(Ala) + 8 Asn-tRNA(Asn) + 9 Gln-tRNA(Gln) + 12 Gly-tRNA(Gly) + 25 Lys-tRNA(Lys) + 15 Phe-tRNA(Phe) + 15 Pro-tRNA(Pro) + 19 Ser-tRNA(Ser) + 7 Thr-tRNA(Thr) + 10 Asp-tRNA(Asp) + 11 s_0428 + 11 s_0748 → 990 H+ + 495 ADP + 990 phosphate + 495 GDP + 14 tRNA(Val), cytoplasmic + 13 tRNA(Ile), cytoplasmic + 32 tRNA(Leu), cytoplasmic + 4 tRNA(Trp), cytoplasmic + 4 tRNA(Met), cytoplasmic + 4 tRNA(Cys), cytoplasmic + 5 tRNA(His), cytoplasmic + 14 tRNA(Tyr), cytoplasmic + 15 tRNA(Ala), cytoplasmic + 8 tRNA(Asn), cytoplasmic + 9 tRNA(Gln), cytoplasmic + 12 tRNA(Gly), cytoplasmic + 25 tRNA(Lys), cytoplasmic + 15 tRNA(Phe), cytoplasmic + 15 tRNA(Pro), cytoplasmic + 19 tRNA(Ser), cytoplasmic + 7 tRNA(Thr), cytoplasmic + 10 tRNA(Asp), cytoplasmic + 11 s_1583 + 11 s_1591 + KLMA 10793 peptide | cytoplasm | - | - | -
r_KLMA_10796_peptide_translation | 711 ATP + 1422 H2O + 711 GTP + 13 Val-tRNA(Val) + 14 Ile-tRNA(Ile) + 36 Leu-tRNA(Leu) + 10 Trp-tRNA(Trp) + 6 Met-tRNA(Met) + 12 Cys-tRNA(Cys) + 5 His-tRNA(His) + 20 Tyr-tRNA(Tyr) + 14 Ala-tRNA(Ala) + 23 Asn-tRNA(Asn) + 15 Gln-tRNA(Gln) + 17 Gly-tRNA(Gly) + 25 Lys-tRNA(Lys) + 15 Phe-tRNA(Phe) + 7 Pro-tRNA(Pro) + 28 Ser-tRNA(Ser) + 17 Thr-tRNA(Thr) + 27 Asp-tRNA(Asp) + 22 s_0428 + 29 s_0748 → 1422 H+ + 711 ADP + 1422 phosphate + 711 GDP + 13 tRNA(Val), cytoplasmic + 14 tRNA(Ile), cytoplasmic + 36 tRNA(Leu), cytoplasmic + 10 tRNA(Trp), cytoplasmic + 6 tRNA(Met), cytoplasmic + 12 tRNA(Cys), cytoplasmic + 5 tRNA(His), cytoplasmic + 20 tRNA(Tyr), cytoplasmic + 14 tRNA(Ala), cytoplasmic + 23 tRNA(Asn), cytoplasmic + 15 tRNA(Gln), cytoplasmic + 17 tRNA(Gly), cytoplasmic + 25 tRNA(Lys), cytoplasmic + 15 tRNA(Phe), cytoplasmic + 7 tRNA(Pro), cytoplasmic + 28 tRNA(Ser), cytoplasmic + 17 tRNA(Thr), cytoplasmic + 27 tRNA(Asp), cytoplasmic + 22 s_1583 + 29 s_1591 + KLMA 10796 peptide | cytoplasm | - | - | -
r_KLMA_10812_peptide_translation | 1195 ATP + 2390 H2O + 1195 GTP + 35 Val-tRNA(Val) + 29 Ile-tRNA(Ile) + 55 Leu-tRNA(Leu) + 8 Trp-tRNA(Trp) + 15 Met-tRNA(Met) + 9 Cys-tRNA(Cys) + 25 His-tRNA(His) + 19 Tyr-tRNA(Tyr) + 33 Ala-tRNA(Ala) + 27 Asn-tRNA(Asn) + 33 Gln-tRNA(Gln) + 37 Gly-tRNA(Gly) + 33 Lys-tRNA(Lys) + 22 Phe-tRNA(Phe) + 26 Pro-tRNA(Pro) + 57 Ser-tRNA(Ser) + 42 Thr-tRNA(Thr) + 29 Asp-tRNA(Asp) + 22 s_0428 + 41 s_0748 → 2390 H+ + 1195 ADP + 2390 phosphate + 1195 GDP + 35 tRNA(Val), cytoplasmic + 29 tRNA(Ile), cytoplasmic + 55 tRNA(Leu), cytoplasmic + 8 tRNA(Trp), cytoplasmic + 15 tRNA(Met), cytoplasmic + 9 tRNA(Cys), cytoplasmic + 25 tRNA(His), cytoplasmic + 19 tRNA(Tyr), cytoplasmic + 33 tRNA(Ala), cytoplasmic + 27 tRNA(Asn), cytoplasmic + 33 tRNA(Gln), cytoplasmic + 37 tRNA(Gly), cytoplasmic + 33 tRNA(Lys), cytoplasmic + 22 tRNA(Phe), cytoplasmic + 26 tRNA(Pro), cytoplasmic + 57 tRNA(Ser), cytoplasmic + 42 tRNA(Thr), cytoplasmic + 29 tRNA(Asp), cytoplasmic + 22 s_1583 + 41 s_1591 + KLMA 10812 peptide | cytoplasm | - | - | -
r_KLMA_20068_peptide_translation | 405 ATP + 810 H2O + 405 GTP + 12 Val-tRNA(Val) + 7 Ile-tRNA(Ile) + 14 Leu-tRNA(Leu) + 2 Trp-tRNA(Trp) + 8 Met-tRNA(Met) + 3 His-tRNA(His) + 5 Tyr-tRNA(Tyr) + 12 Ala-tRNA(Ala) + 12 Asn-tRNA(Asn) + 10 Gln-tRNA(Gln) + 14 Gly-tRNA(Gly) + 11 Lys-tRNA(Lys) + 5 Phe-tRNA(Phe) + 12 Pro-tRNA(Pro) + 23 Ser-tRNA(Ser) + 12 Thr-tRNA(Thr) + 11 Asp-tRNA(Asp) + 15 s_0428 + 14 s_0748 → 810 H+ + 405 ADP + 810 phosphate + 405 GDP + 12 tRNA(Val), cytoplasmic + 7 tRNA(Ile), cytoplasmic + 14 tRNA(Leu), cytoplasmic + 2 tRNA(Trp), cytoplasmic + 8 tRNA(Met), cytoplasmic + 3 tRNA(His), cytoplasmic + 5 tRNA(Tyr), cytoplasmic + 12 tRNA(Ala), cytoplasmic + 12 tRNA(Asn), cytoplasmic + 10 tRNA(Gln), cytoplasmic + 14 tRNA(Gly), cytoplasmic + 11 tRNA(Lys), cytoplasmic + 5 tRNA(Phe), cytoplasmic + 12 tRNA(Pro), cytoplasmic + 23 tRNA(Ser), cytoplasmic + 12 tRNA(Thr), cytoplasmic + 11 tRNA(Asp), cytoplasmic + 15 s_1583 + 14 s_1591 + KLMA 20068 peptide | cytoplasm | - | - | -
r_KLMA_20078_peptide_translation | 1443 ATP + 2886 H2O + 1443 GTP + 40 Val-tRNA(Val) + 36 Ile-tRNA(Ile) + 81 Leu-tRNA(Leu) + 4 Trp-tRNA(Trp) + 24 Met-tRNA(Met) + 5 Cys-tRNA(Cys) + 12 His-tRNA(His) + 11 Tyr-tRNA(Tyr) + 39 Ala-tRNA(Ala) + 44 Asn-tRNA(Asn) + 46 Gln-tRNA(Gln) + 21 Gly-tRNA(Gly) + 54 Lys-tRNA(Lys) + 24 Phe-tRNA(Phe) + 23 Pro-tRNA(Pro) + 79 Ser-tRNA(Ser) + 46 Thr-tRNA(Thr) + 44 Asp-tRNA(Asp) + 44 s_0428 + 44 s_0748 → 2886 H+ + 1443 ADP + 2886 phosphate + 1443 GDP + 40 tRNA(Val), cytoplasmic + 36 tRNA(Ile), cytoplasmic + 81 tRNA(Leu), cytoplasmic + 4 tRNA(Trp), cytoplasmic + 24 tRNA(Met), cytoplasmic + 5 tRNA(Cys), cytoplasmic + 12 tRNA(His), cytoplasmic + 11 tRNA(Tyr), cytoplasmic + 39 tRNA(Ala), cytoplasmic + 44 tRNA(Asn), cytoplasmic + 46 tRNA(Gln), cytoplasmic + 21 tRNA(Gly), cytoplasmic + 54 tRNA(Lys), cytoplasmic + 24 tRNA(Phe), cytoplasmic + 23 tRNA(Pro), cytoplasmic + 79 tRNA(Ser), cytoplasmic + 46 tRNA(Thr), cytoplasmic + 44 tRNA(Asp), cytoplasmic + 44 s_1583 + 44 s_1591 + KLMA 20078 peptide | cytoplasm | - | - | -
r_KLMA_20081_peptide_translation | 1971 ATP + 3942 H2O + 1971 GTP + 51 Val-tRNA(Val) + 59 Ile-tRNA(Ile) + 120 Leu-tRNA(Leu) + 9 Trp-tRNA(Trp) + 24 Met-tRNA(Met) + 6 Cys-tRNA(Cys) + 23 His-tRNA(His) + 25 Tyr-tRNA(Tyr) + 58 Ala-tRNA(Ala) + 62 Asn-tRNA(Asn) + 40 Gln-tRNA(Gln) + 33 Gly-tRNA(Gly) + 74 Lys-tRNA(Lys) + 55 Phe-tRNA(Phe) + 19 Pro-tRNA(Pro) + 90 Ser-tRNA(Ser) + 69 Thr-tRNA(Thr) + 63 Asp-tRNA(Asp) + 34 s_0428 + 71 s_0748 → 3942 H+ + 1971 ADP + 3942 phosphate + 1971 GDP + 51 tRNA(Val), cytoplasmic + 59 tRNA(Ile), cytoplasmic + 120 tRNA(Leu), cytoplasmic + 9 tRNA(Trp), cytoplasmic + 24 tRNA(Met), cytoplasmic + 6 tRNA(Cys), cytoplasmic + 23 tRNA(His), cytoplasmic + 25 tRNA(Tyr), cytoplasmic + 58 tRNA(Ala), cytoplasmic + 62 tRNA(Asn), cytoplasmic + 40 tRNA(Gln), cytoplasmic + 33 tRNA(Gly), cytoplasmic + 74 tRNA(Lys), cytoplasmic + 55 tRNA(Phe), cytoplasmic + 19 tRNA(Pro), cytoplasmic + 90 tRNA(Ser), cytoplasmic + 69 tRNA(Thr), cytoplasmic + 63 tRNA(Asp), cytoplasmic + 34 s_1583 + 71 s_1591 + KLMA 20081 peptide | cytoplasm | - | - | -
r_KLMA_20264_peptide_translation | 3311 ATP + 6622 H2O + 3311 GTP + 120 Val-tRNA(Val) + 122 Ile-tRNA(Ile) + 196 Leu-tRNA(Leu) + 13 Trp-tRNA(Trp) + 16 Met-tRNA(Met) + 12 Cys-tRNA(Cys) + 28 His-tRNA(His) + 70 Tyr-tRNA(Tyr) + 127 Ala-tRNA(Ala) + 114 Asn-tRNA(Asn) + 71 Gln-tRNA(Gln) + 62 Gly-tRNA(Gly) + 115 Lys-tRNA(Lys) + 73 Phe-tRNA(Phe) + 55 Pro-tRNA(Pro) + 105 Ser-tRNA(Ser) + 83 Thr-tRNA(Thr) + 98 Asp-tRNA(Asp) + 52 s_0428 + 123 s_0748 → 6622 H+ + 3311 ADP + 6622 phosphate + 3311 GDP + 120 tRNA(Val), cytoplasmic + 122 tRNA(Ile), cytoplasmic + 196 tRNA(Leu), cytoplasmic + 13 tRNA(Trp), cytoplasmic + 16 tRNA(Met), cytoplasmic + 12 tRNA(Cys), cytoplasmic + 28 tRNA(His), cytoplasmic + 70 tRNA(Tyr), cytoplasmic + 127 tRNA(Ala), cytoplasmic + 114 tRNA(Asn), cytoplasmic + 71 tRNA(Gln), cytoplasmic + 62 tRNA(Gly), cytoplasmic + 115 tRNA(Lys), cytoplasmic + 73 tRNA(Phe), cytoplasmic + 55 tRNA(Pro), cytoplasmic + 105 tRNA(Ser), cytoplasmic + 83 tRNA(Thr), cytoplasmic + 98 tRNA(Asp), cytoplasmic + 52 s_1583 + 123 s_1591 + KLMA 20264 peptide | cytoplasm | - | - | -
r_KLMA_20353_peptide_translation | 835 ATP + 1670 H2O + 835 GTP + 30 Val-tRNA(Val) + 29 Ile-tRNA(Ile) + 40 Leu-tRNA(Leu) + 5 Trp-tRNA(Trp) + 6 Met-tRNA(Met) + 4 Cys-tRNA(Cys) + 8 His-tRNA(His) + 10 Tyr-tRNA(Tyr) + 21 Ala-tRNA(Ala) + 30 Asn-tRNA(Asn) + 15 Gln-tRNA(Gln) + 10 Gly-tRNA(Gly) + 34 Lys-tRNA(Lys) + 21 Phe-tRNA(Phe) + 14 Pro-tRNA(Pro) + 32 Ser-tRNA(Ser) + 15 Thr-tRNA(Thr) + 29 Asp-tRNA(Asp) + 18 s_0428 + 46 s_0748 → 1670 H+ + 835 ADP + 1670 phosphate + 835 GDP + 30 tRNA(Val), cytoplasmic + 29 tRNA(Ile), cytoplasmic + 40 tRNA(Leu), cytoplasmic + 5 tRNA(Trp), cytoplasmic + 6 tRNA(Met), cytoplasmic + 4 tRNA(Cys), cytoplasmic + 8 tRNA(His), cytoplasmic + 10 tRNA(Tyr), cytoplasmic + 21 tRNA(Ala), cytoplasmic + 30 tRNA(Asn), cytoplasmic + 15 tRNA(Gln), cytoplasmic + 10 tRNA(Gly), cytoplasmic + 34 tRNA(Lys), cytoplasmic + 21 tRNA(Phe), cytoplasmic + 14 tRNA(Pro), cytoplasmic + 32 tRNA(Ser), cytoplasmic + 15 tRNA(Thr), cytoplasmic + 29 tRNA(Asp), cytoplasmic + 18 s_1583 + 46 s_1591 + KLMA 20353 peptide | cytoplasm | - | - | -
r_KLMA_20382_peptide_translation | 533 ATP + 1066 H2O + 533 GTP + 22 Val-tRNA(Val) + 16 Ile-tRNA(Ile) + 35 Leu-tRNA(Leu) + Trp-tRNA(Trp) + 2 Met-tRNA(Met) + 2 Cys-tRNA(Cys) + 4 His-tRNA(His) + 7 Tyr-tRNA(Tyr) + 22 Ala-tRNA(Ala) + 10 Asn-tRNA(Asn) + 10 Gln-tRNA(Gln) + 14 Gly-tRNA(Gly) + 19 Lys-tRNA(Lys) + 22 Phe-tRNA(Phe) + 8 Pro-tRNA(Pro) + 30 Ser-tRNA(Ser) + 17 Thr-tRNA(Thr) + 9 Asp-tRNA(Asp) + 2 s_0428 + 14 s_0748 → 1066 H+ + 533 ADP + 1066 phosphate + 533 GDP + 22 tRNA(Val), cytoplasmic + 16 tRNA(Ile), cytoplasmic + 35 tRNA(Leu), cytoplasmic + tRNA(Trp), cytoplasmic + 2 tRNA(Met), cytoplasmic + 2 tRNA(Cys), cytoplasmic + 4 tRNA(His), cytoplasmic + 7 tRNA(Tyr), cytoplasmic + 22 tRNA(Ala), cytoplasmic + 10 tRNA(Asn), cytoplasmic + 10 tRNA(Gln), cytoplasmic + 14 tRNA(Gly), cytoplasmic + 19 tRNA(Lys), cytoplasmic + 22 tRNA(Phe), cytoplasmic + 8 tRNA(Pro), cytoplasmic + 30 tRNA(Ser), cytoplasmic + 17 tRNA(Thr), cytoplasmic + 9 tRNA(Asp), cytoplasmic + 2 s_1583 + 14 s_1591 + KLMA 20382 peptide | cytoplasm | - | - | -
r_KLMA_20391_peptide_translation | 285 ATP + 570 H2O + 285 GTP + 10 Val-tRNA(Val) + 3 Ile-tRNA(Ile) + 13 Leu-tRNA(Leu) + Trp-tRNA(Trp) + 5 Met-tRNA(Met) + 2 Cys-tRNA(Cys) + 6 His-tRNA(His) + 2 Tyr-tRNA(Tyr) + 9 Ala-tRNA(Ala) + 6 Asn-tRNA(Asn) + 5 Gln-tRNA(Gln) + 6 Gly-tRNA(Gly) + 29 Lys-tRNA(Lys) + 3 Phe-tRNA(Phe) + 4 Pro-tRNA(Pro) + 10 Ser-tRNA(Ser) + 12 Thr-tRNA(Thr) + 6 Asp-tRNA(Asp) + 4 s_0428 + 6 s_0748 → 570 H+ + 285 ADP + 570 phosphate + 285 GDP + 10 tRNA(Val), cytoplasmic + 3 tRNA(Ile), cytoplasmic + 13 tRNA(Leu), cytoplasmic + tRNA(Trp), cytoplasmic + 5 tRNA(Met), cytoplasmic + 2 tRNA(Cys), cytoplasmic + 6 tRNA(His), cytoplasmic + 2 tRNA(Tyr), cytoplasmic + 9 tRNA(Ala), cytoplasmic + 6 tRNA(Asn), cytoplasmic + 5 tRNA(Gln), cytoplasmic + 6 tRNA(Gly), cytoplasmic + 29 tRNA(Lys), cytoplasmic + 3 tRNA(Phe), cytoplasmic + 4 tRNA(Pro), cytoplasmic + 10 tRNA(Ser), cytoplasmic + 12 tRNA(Thr), cytoplasmic + 6 tRNA(Asp), cytoplasmic + 4 s_1583 + 6 s_1591 + KLMA 20391 peptide | cytoplasm | - | - | -
r_KLMA_20419_peptide_translation | 1211 ATP + 2422 H2O + 1211 GTP + 35 Val-tRNA(Val) + 34 Ile-tRNA(Ile) + 52 Leu-tRNA(Leu) + 2 Trp-tRNA(Trp) + 16 Met-tRNA(Met) + 13 Cys-tRNA(Cys) + 7 His-tRNA(His) + 19 Tyr-tRNA(Tyr) + 30 Ala-tRNA(Ala) + 42 Asn-tRNA(Asn) + 44 Gln-tRNA(Gln) + 14 Gly-tRNA(Gly) + 33 Lys-tRNA(Lys) + 15 Phe-tRNA(Phe) + 52 Pro-tRNA(Pro) + 49 Ser-tRNA(Ser) + 23 Thr-tRNA(Thr) + 41 Asp-tRNA(Asp) + 31 s_0428 + 53 s_0748 → 2422 H+ + 1211 ADP + 2422 phosphate + 1211 GDP + 35 tRNA(Val), cytoplasmic + 34 tRNA(Ile), cytoplasmic + 52 tRNA(Leu), cytoplasmic + 2 tRNA(Trp), cytoplasmic + 16 tRNA(Met), cytoplasmic + 13 tRNA(Cys), cytoplasmic + 7 tRNA(His), cytoplasmic + 19 tRNA(Tyr), cytoplasmic + 30 tRNA(Ala), cytoplasmic + 42 tRNA(Asn), cytoplasmic + 44 tRNA(Gln), cytoplasmic + 14 tRNA(Gly), cytoplasmic + 33 tRNA(Lys), cytoplasmic + 15 tRNA(Phe), cytoplasmic + 52 tRNA(Pro), cytoplasmic + 49 tRNA(Ser), cytoplasmic + 23 tRNA(Thr), cytoplasmic + 41 tRNA(Asp), cytoplasmic + 31 s_1583 + 53 s_1591 + KLMA 20419 peptide | cytoplasm | - | - | -
r_KLMA_20450_peptide_translation | 1167 ATP + 2334 H2O + 1167 GTP + 25 Val-tRNA(Val) + 38 Ile-tRNA(Ile) + 63 Leu-tRNA(Leu) + 3 Trp-tRNA(Trp) + 10 Met-tRNA(Met) + 3 Cys-tRNA(Cys) + 8 His-tRNA(His) + 11 Tyr-tRNA(Tyr) + 35 Ala-tRNA(Ala) + 45 Asn-tRNA(Asn) + 31 Gln-tRNA(Gln) + 20 Gly-tRNA(Gly) + 35 Lys-tRNA(Lys) + 23 Phe-tRNA(Phe) + 31 Pro-tRNA(Pro) + 59 Ser-tRNA(Ser) + 36 Thr-tRNA(Thr) + 38 Asp-tRNA(Asp) + 27 s_0428 + 42 s_0748 → 2334 H+ + 1167 ADP + 2334 phosphate + 1167 GDP + 25 tRNA(Val), cytoplasmic + 38 tRNA(Ile), cytoplasmic + 63 tRNA(Leu), cytoplasmic + 3 tRNA(Trp), cytoplasmic + 10 tRNA(Met), cytoplasmic + 3 tRNA(Cys), cytoplasmic + 8 tRNA(His), cytoplasmic + 11 tRNA(Tyr), cytoplasmic + 35 tRNA(Ala), cytoplasmic + 45 tRNA(Asn), cytoplasmic + 31 tRNA(Gln), cytoplasmic + 20 tRNA(Gly), cytoplasmic + 35 tRNA(Lys), cytoplasmic + 23 tRNA(Phe), cytoplasmic + 31 tRNA(Pro), cytoplasmic + 59 tRNA(Ser), cytoplasmic + 36 tRNA(Thr), cytoplasmic + 38 tRNA(Asp), cytoplasmic + 27 s_1583 + 42 s_1591 + KLMA 20450 peptide | cytoplasm | - | - | -
r_KLMA_20497_peptide_translation | 787 ATP + 1574 H2O + 787 GTP + 30 Val-tRNA(Val) + 34 Ile-tRNA(Ile) + 61 Leu-tRNA(Leu) + 9 Trp-tRNA(Trp) + 12 Met-tRNA(Met) + 6 Cys-tRNA(Cys) + 5 His-tRNA(His) + 24 Tyr-tRNA(Tyr) + 21 Ala-tRNA(Ala) + 13 Asn-tRNA(Asn) + 12 Gln-tRNA(Gln) + 19 Gly-tRNA(Gly) + 11 Lys-tRNA(Lys) + 35 Phe-tRNA(Phe) + 22 Pro-tRNA(Pro) + 37 Ser-tRNA(Ser) + 16 Thr-tRNA(Thr) + 6 Asp-tRNA(Asp) + 10 s_0428 + 10 s_0748 → 1574 H+ + 787 ADP + 1574 phosphate + 787 GDP + 30 tRNA(Val), cytoplasmic + 34 tRNA(Ile), cytoplasmic + 61 tRNA(Leu), cytoplasmic + 9 tRNA(Trp), cytoplasmic + 12 tRNA(Met), cytoplasmic + 6 tRNA(Cys), cytoplasmic + 5 tRNA(His), cytoplasmic + 24 tRNA(Tyr), cytoplasmic + 21 tRNA(Ala), cytoplasmic + 13 tRNA(Asn), cytoplasmic + 12 tRNA(Gln), cytoplasmic + 19 tRNA(Gly), cytoplasmic + 11 tRNA(Lys), cytoplasmic + 35 tRNA(Phe), cytoplasmic + 22 tRNA(Pro), cytoplasmic + 37 tRNA(Ser), cytoplasmic + 16 tRNA(Thr), cytoplasmic + 6 tRNA(Asp), cytoplasmic + 10 s_1583 + 10 s_1591 + KLMA 20497 peptide | cytoplasm | - | - | -
r_KLMA_20498_peptide_translation | 1523 ATP + 3046 H2O + 1523 GTP + 52 Val-tRNA(Val) + 41 Ile-tRNA(Ile) + 77 Leu-tRNA(Leu) + 6 Trp-tRNA(Trp) + 14 Met-tRNA(Met) + 12 Cys-tRNA(Cys) + 14 His-tRNA(His) + 27 Tyr-tRNA(Tyr) + 60 Ala-tRNA(Ala) + 41 Asn-tRNA(Asn) + 35 Gln-tRNA(Gln) + 35 Gly-tRNA(Gly) + 37 Lys-tRNA(Lys) + 40 Phe-tRNA(Phe) + 40 Pro-tRNA(Pro) + 65 Ser-tRNA(Ser) + 48 Thr-tRNA(Thr) + 46 Asp-tRNA(Asp) + 30 s_0428 + 41 s_0748 → 3046 H+ + 1523 ADP + 3046 phosphate + 1523 GDP + 52 tRNA(Val), cytoplasmic + 41 tRNA(Ile), cytoplasmic + 77 tRNA(Leu), cytoplasmic + 6 tRNA(Trp), cytoplasmic + 14 tRNA(Met), cytoplasmic + 12 tRNA(Cys), cytoplasmic + 14 tRNA(His), cytoplasmic + 27 tRNA(Tyr), cytoplasmic + 60 tRNA(Ala), cytoplasmic + 41 tRNA(Asn), cytoplasmic + 35 tRNA(Gln), cytoplasmic + 35 tRNA(Gly), cytoplasmic + 37 tRNA(Lys), cytoplasmic + 40 tRNA(Phe), cytoplasmic + 40 tRNA(Pro), cytoplasmic + 65 tRNA(Ser), cytoplasmic + 48 tRNA(Thr), cytoplasmic + 46 tRNA(Asp), cytoplasmic + 30 s_1583 + 41 s_1591 + KLMA 20498 peptide | cytoplasm | - | - | -
r_KLMA_20518_peptide_translation | 923 ATP + 1846 H2O + 923 GTP + 16 Val-tRNA(Val) + 28 Ile-tRNA(Ile) + 46 Leu-tRNA(Leu) + 16 Trp-tRNA(Trp) + 11 Met-tRNA(Met) + 5 Cys-tRNA(Cys) + 17 His-tRNA(His) + 28 Tyr-tRNA(Tyr) + 21 Ala-tRNA(Ala) + 26 Asn-tRNA(Asn) + 10 Gln-tRNA(Gln) + 28 Gly-tRNA(Gly) + 23 Lys-tRNA(Lys) + 27 Phe-tRNA(Phe) + 20 Pro-tRNA(Pro) + 33 Ser-tRNA(Ser) + 28 Thr-tRNA(Thr) + 33 Asp-tRNA(Asp) + 22 s_0428 + 23 s_0748 → 1846 H+ + 923 ADP + 1846 phosphate + 923 GDP + 16 tRNA(Val), cytoplasmic + 28 tRNA(Ile), cytoplasmic + 46 tRNA(Leu), cytoplasmic + 16 tRNA(Trp), cytoplasmic + 11 tRNA(Met), cytoplasmic + 5 tRNA(Cys), cytoplasmic + 17 tRNA(His), cytoplasmic + 28 tRNA(Tyr), cytoplasmic + 21 tRNA(Ala), cytoplasmic + 26 tRNA(Asn), cytoplasmic + 10 tRNA(Gln), cytoplasmic + 28 tRNA(Gly), cytoplasmic + 23 tRNA(Lys), cytoplasmic + 27 tRNA(Phe), cytoplasmic + 20 tRNA(Pro), cytoplasmic + 33 tRNA(Ser), cytoplasmic + 28 tRNA(Thr), cytoplasmic + 33 tRNA(Asp), cytoplasmic + 22 s_1583 + 23 s_1591 + KLMA 20518 peptide | cytoplasm | - | - | -
r_KLMA_20562_peptide_translation | 493 ATP + 986 H2O + 493 GTP + 14 Val-tRNA(Val) + 19 Ile-tRNA(Ile) + 17 Leu-tRNA(Leu) + Trp-tRNA(Trp) + 8 Met-tRNA(Met) + 3 Cys-tRNA(Cys) + 7 His-tRNA(His) + 10 Tyr-tRNA(Tyr) + 12 Ala-tRNA(Ala) + 16 Asn-tRNA(Asn) + 13 Gln-tRNA(Gln) + 11 Gly-tRNA(Gly) + 10 Lys-tRNA(Lys) + 11 Phe-tRNA(Phe) + 13 Pro-tRNA(Pro) + 24 Ser-tRNA(Ser) + 19 Thr-tRNA(Thr) + 12 Asp-tRNA(Asp) + 11 s_0428 + 15 s_0748 → 986 H+ + 493 ADP + 986 phosphate + 493 GDP + 14 tRNA(Val), cytoplasmic + 19 tRNA(Ile), cytoplasmic + 17 tRNA(Leu), cytoplasmic + tRNA(Trp), cytoplasmic + 8 tRNA(Met), cytoplasmic + 3 tRNA(Cys), cytoplasmic + 7 tRNA(His), cytoplasmic + 10 tRNA(Tyr), cytoplasmic + 12 tRNA(Ala), cytoplasmic + 16 tRNA(Asn), cytoplasmic + 13 tRNA(Gln), cytoplasmic + 11 tRNA(Gly), cytoplasmic + 10 tRNA(Lys), cytoplasmic + 11 tRNA(Phe), cytoplasmic + 13 tRNA(Pro), cytoplasmic + 24 tRNA(Ser), cytoplasmic + 19 tRNA(Thr), cytoplasmic + 12 tRNA(Asp), cytoplasmic + 11 s_1583 + 15 s_1591 + KLMA 20562 peptide | cytoplasm | - | - | -
r_KLMA_20650_peptide_translation | 701 ATP + 1402 H2O + 701 GTP + 18 Val-tRNA(Val) + 22 Ile-tRNA(Ile) + 36 Leu-tRNA(Leu) + 2 Trp-tRNA(Trp) + 15 Met-tRNA(Met) + 7 Cys-tRNA(Cys) + 5 His-tRNA(His) + 7 Tyr-tRNA(Tyr) + 20 Ala-tRNA(Ala) + 16 Asn-tRNA(Asn) + 16 Gln-tRNA(Gln) + 24 Gly-tRNA(Gly) + 26 Lys-tRNA(Lys) + 17 Phe-tRNA(Phe) + 12 Pro-tRNA(Pro) + 27 Ser-tRNA(Ser) + 21 Thr-tRNA(Thr) + 27 Asp-tRNA(Asp) + 8 s_0428 + 24 s_0748 → 1402 H+ + 701 ADP + 1402 phosphate + 701 GDP + 18 tRNA(Val), cytoplasmic + 22 tRNA(Ile), cytoplasmic + 36 tRNA(Leu), cytoplasmic + 2 tRNA(Trp), cytoplasmic + 15 tRNA(Met), cytoplasmic + 7 tRNA(Cys), cytoplasmic + 5 tRNA(His), cytoplasmic + 7 tRNA(Tyr), cytoplasmic + 20 tRNA(Ala), cytoplasmic + 16 tRNA(Asn), cytoplasmic + 16 tRNA(Gln), cytoplasmic + 24 tRNA(Gly), cytoplasmic + 26 tRNA(Lys), cytoplasmic + 17 tRNA(Phe), cytoplasmic + 12 tRNA(Pro), cytoplasmic + 27 tRNA(Ser), cytoplasmic + 21 tRNA(Thr), cytoplasmic + 27 tRNA(Asp), cytoplasmic + 8 s_1583 + 24 s_1591 + KLMA 20650 peptide | cytoplasm | - | - | -
r_KLMA_20651_peptide_translation | 627 ATP + 1254 H2O + 627 GTP + 30 Val-tRNA(Val) + 9 Ile-tRNA(Ile) + 17 Leu-tRNA(Leu) + 3 Trp-tRNA(Trp) + 4 Met-tRNA(Met) + His-tRNA(His) + Tyr-tRNA(Tyr) + 13 Ala-tRNA(Ala) + 20 Asn-tRNA(Asn) + 15 Gln-tRNA(Gln) + 4 Gly-tRNA(Gly) + 37 Lys-tRNA(Lys) + 7 Phe-tRNA(Phe) + 12 Pro-tRNA(Pro) + 26 Ser-tRNA(Ser) + 24 Thr-tRNA(Thr) + 13 Asp-tRNA(Asp) + 7 s_0428 + 70 s_0748 → 1254 H+ + 627 ADP + 1254 phosphate + 627 GDP + 30 tRNA(Val), cytoplasmic + 9 tRNA(Ile), cytoplasmic + 17 tRNA(Leu), cytoplasmic + 3 tRNA(Trp), cytoplasmic + 4 tRNA(Met), cytoplasmic + tRNA(His), cytoplasmic + tRNA(Tyr), cytoplasmic + 13 tRNA(Ala), cytoplasmic + 20 tRNA(Asn), cytoplasmic + 15 tRNA(Gln), cytoplasmic + 4 tRNA(Gly), cytoplasmic + 37 tRNA(Lys), cytoplasmic + 7 tRNA(Phe), cytoplasmic + 12 tRNA(Pro), cytoplasmic + 26 tRNA(Ser), cytoplasmic + 24 tRNA(Thr), cytoplasmic + 13 tRNA(Asp), cytoplasmic + 7 s_1583 + 70 s_1591 + KLMA 20651 peptide | cytoplasm | - | - | -
r_KLMA_20667_peptide_translation | 1105 ATP + 2210 H2O + 1105 GTP + 33 Val-tRNA(Val) + 25 Ile-tRNA(Ile) + 48 Leu-tRNA(Leu) + 12 Trp-tRNA(Trp) + 10 Met-tRNA(Met) + 15 Cys-tRNA(Cys) + 6 His-tRNA(His) + 18 Tyr-tRNA(Tyr) + 23 Ala-tRNA(Ala) + 38 Asn-tRNA(Asn) + 21 Gln-tRNA(Gln) + 24 Gly-tRNA(Gly) + 45 Lys-tRNA(Lys) + 40 Phe-tRNA(Phe) + 18 Pro-tRNA(Pro) + 42 Ser-tRNA(Ser) + 30 Thr-tRNA(Thr) + 42 Asp-tRNA(Asp) + 19 s_0428 + 43 s_0748 → 2210 H+ + 1105 ADP + 2210 phosphate + 1105 GDP + 33 tRNA(Val), cytoplasmic + 25 tRNA(Ile), cytoplasmic + 48 tRNA(Leu), cytoplasmic + 12 tRNA(Trp), cytoplasmic + 10 tRNA(Met), cytoplasmic + 15 tRNA(Cys), cytoplasmic + 6 tRNA(His), cytoplasmic + 18 tRNA(Tyr), cytoplasmic + 23 tRNA(Ala), cytoplasmic + 38 tRNA(Asn), cytoplasmic + 21 tRNA(Gln), cytoplasmic + 24 tRNA(Gly), cytoplasmic + 45 tRNA(Lys), cytoplasmic + 40 tRNA(Phe), cytoplasmic + 18 tRNA(Pro), cytoplasmic + 42 tRNA(Ser), cytoplasmic + 30 tRNA(Thr), cytoplasmic + 42 tRNA(Asp), cytoplasmic + 19 s_1583 + 43 s_1591 + KLMA 20667 peptide | cytoplasm | - | - | -
r_KLMA_20714_peptide_translation | 1069 ATP + 2138 H2O + 1069 GTP + 30 Val-tRNA(Val) + 35 Ile-tRNA(Ile) + 32 Leu-tRNA(Leu) + 48 Met-tRNA(Met) + 4 Cys-tRNA(Cys) + 5 His-tRNA(His) + 6 Tyr-tRNA(Tyr) + 32 Ala-tRNA(Ala) + 26 Asn-tRNA(Asn) + 40 Gln-tRNA(Gln) + 46 Gly-tRNA(Gly) + 48 Lys-tRNA(Lys) + 24 Phe-tRNA(Phe) + 21 Pro-tRNA(Pro) + 39 Ser-tRNA(Ser) + 31 Thr-tRNA(Thr) + 24 Asp-tRNA(Asp) + 14 s_0428 + 29 s_0748 → 2138 H+ + 1069 ADP + 2138 phosphate + 1069 GDP + 30 tRNA(Val), cytoplasmic + 35 tRNA(Ile), cytoplasmic + 32 tRNA(Leu), cytoplasmic + 48 tRNA(Met), cytoplasmic + 4 tRNA(Cys), cytoplasmic + 5 tRNA(His), cytoplasmic + 6 tRNA(Tyr), cytoplasmic + 32 tRNA(Ala), cytoplasmic + 26 tRNA(Asn), cytoplasmic + 40 tRNA(Gln), cytoplasmic + 46 tRNA(Gly), cytoplasmic + 48 tRNA(Lys), cytoplasmic + 24 tRNA(Phe), cytoplasmic + 21 tRNA(Pro), cytoplasmic + 39 tRNA(Ser), cytoplasmic + 31 tRNA(Thr), cytoplasmic + 24 tRNA(Asp), cytoplasmic + 14 s_1583 + 29 s_1591 + KLMA 20714 peptide | cytoplasm | - | - | -
r_KLMA_30033_peptide_translation | 2043 ATP + 4086 H2O + 2043 GTP + 72 Val-tRNA(Val) + 59 Ile-tRNA(Ile) + 99 Leu-tRNA(Leu) + 6 Trp-tRNA(Trp) + 13 Met-tRNA(Met) + 7 Cys-tRNA(Cys) + 17 His-tRNA(His) + 30 Tyr-tRNA(Tyr) + 59 Ala-tRNA(Ala) + 55 Asn-tRNA(Asn) + 43 Gln-tRNA(Gln) + 72 Gly-tRNA(Gly) + 78 Lys-tRNA(Lys) + 59 Phe-tRNA(Phe) + 54 Pro-tRNA(Pro) + 61 Ser-tRNA(Ser) + 54 Thr-tRNA(Thr) + 77 Asp-tRNA(Asp) + 31 s_0428 + 75 s_0748 → 4086 H+ + 2043 ADP + 4086 phosphate + 2043 GDP + 72 tRNA(Val), cytoplasmic + 59 tRNA(Ile), cytoplasmic + 99 tRNA(Leu), cytoplasmic + 6 tRNA(Trp), cytoplasmic + 13 tRNA(Met), cytoplasmic + 7 tRNA(Cys), cytoplasmic + 17 tRNA(His), cytoplasmic + 30 tRNA(Tyr), cytoplasmic + 59 tRNA(Ala), cytoplasmic + 55 tRNA(Asn), cytoplasmic + 43 tRNA(Gln), cytoplasmic + 72 tRNA(Gly), cytoplasmic + 78 tRNA(Lys), cytoplasmic + 59 tRNA(Phe), cytoplasmic + 54 tRNA(Pro), cytoplasmic + 61 tRNA(Ser), cytoplasmic + 54 tRNA(Thr), cytoplasmic + 77 tRNA(Asp), cytoplasmic + 31 s_1583 + 75 s_1591 + KLMA 30033 peptide | cytoplasm | - | - | -
r_KLMA_30095_peptide_translation | 309 ATP + 618 H2O + 309 GTP + 13 Val-tRNA(Val) + Ile-tRNA(Ile) + 11 Leu-tRNA(Leu) + 6 Met-tRNA(Met) + His-tRNA(His) + 3 Tyr-tRNA(Tyr) + 13 Ala-tRNA(Ala) + 4 Asn-tRNA(Asn) + Gln-tRNA(Gln) + 19 Gly-tRNA(Gly) + 28 Lys-tRNA(Lys) + 4 Phe-tRNA(Phe) + 7 Pro-tRNA(Pro) + 15 Ser-tRNA(Ser) + 11 Thr-tRNA(Thr) + 5 Asp-tRNA(Asp) + 8 s_0428 + 4 s_0748 → 618 H+ + 309 ADP + 618 phosphate + 309 GDP + 13 tRNA(Val), cytoplasmic + tRNA(Ile), cytoplasmic + 11 tRNA(Leu), cytoplasmic + 6 tRNA(Met), cytoplasmic + tRNA(His), cytoplasmic + 3 tRNA(Tyr), cytoplasmic + 13 tRNA(Ala), cytoplasmic + 4 tRNA(Asn), cytoplasmic + tRNA(Gln), cytoplasmic + 19 tRNA(Gly), cytoplasmic + 28 tRNA(Lys), cytoplasmic + 4 tRNA(Phe), cytoplasmic + 7 tRNA(Pro), cytoplasmic + 15 tRNA(Ser), cytoplasmic + 11 tRNA(Thr), cytoplasmic + 5 tRNA(Asp), cytoplasmic + 8 s_1583 + 4 s_1591 + KLMA 30095 peptide | cytoplasm | - | - | -